Nocardioides sp. T5 (Dengtongchu/Genome-metabolic-model): genome-scale metabolic model of Nocardioides sp. T5
File Nocardioides sp. T5.xml in the GitHub repository Dengtongchu/Genome-metabolic-model.

The model has 2631 reactions, 1731 metabolites and 1092 genes. Metabolites by compartment: cytosol 1111, periplasm 313, extracellular space 307.
The model file names no subsystems; reactions are grouped by the subsystem or pathway that their identifiers have in BiGG, VMH, KEGG or MetaCyc, so a group may be only a fragment of its pathway.

Subsystems (reactions, genes):
- Reactions with no subsystem: 319, 11
- Transport, Inner Membrane: 237, 118
- Fatty Acid Metabolism: 144, 21
- Transport: 142, 132
- Nucleotide Salvage Pathway: 115, 84
- Cofactor and Prosthetic Group Biosynthesis: 109, 116
- Transport, Outer Membrane Porin: 101, 1
- Alternate Carbon Metabolism: 100, 89
- Glycerophospholipid metabolism: 94, 18
- Transport, Outer Membrane: 84, 1
- PHAs Metabolism: 81, 4
- Membrane Lipid Metabolism: 57, 22
- Inorganic Ion Transport and Metabolism: 50, 40
- Cell Envelope Biosynthesis: 48, 32
- Transport, extracellular: 39, 36
- Arginine and proline metabolism: 33, 31
- Oxidative Phosphorylation: 33, 61
- Amino Acid Metabolism: 30, 9
- Cholesterol degradation: 29, 7
- Murein Recycling: 26, 16
- Transport, ABC system: 25, 19
- Purine and Pyrimidine Biosynthesis: 25, 32
- Valine, leucine, and isoleucine metabolism: 23, 19
- Glycolysis / Gluconeogenesis: 23, 40
- Tyrosine, Tryptophan, and Phenylalanine Metabolism: 20, 21
- Threonine and Lysine Metabolism: 17, 26
- Transport, solvent extrusion: 16, 4
- Butanoate metabolism: 15, 17
- Citric Acid Cycle: 15, 21
- Histidine metabolism: 15, 16
- Alternate Carbon and Nitrogen source, Dipeptide Metabolism: 14, 1
- Nitrogen metabolism: 13, 13
- Amino acids and related molecules: 13, 4
- Pentose phosphate pathway: 13, 12
- Aromatic Compounds Degradation, B Ketoadipate pathway: 12, 11
- Pyruvate metabolism: 12, 22
- Nucleotide Metabolism: 12, 6
- Methionine Metabolism: 12, 16
- Glycine and Serine Metabolism: 12, 13
- ATP-driven transport: 12, 13
- Alternate Carbon and Nitrogen source, Amines and Polyamines Metabolism: 12, 8
- Folate Metabolism: 12, 14
- Redox Metabolism: 11, 14
- Lipids: 10, 7
- Carbohydrates and related molecules: 10, 4
- Exchange and demand reactions: 10, 0
- Aromatic Compound degradation: 10, 3
- Xenobiotic tolerance: 10, 3
- Murein Biosynthesis: 10, 9
- Alternate Carbon and Nitrogen source, D Amino acids Metabolism: 9, 1
- Valine, leucine and isoleucine degradation: 9, 16
- Alanine and Aspartate Metabolism: 9, 10
- Alternate Carbon, Levulinate Metabolism: 8, 2
- Propanoate metabolism: 8, 10
- Fatty Acid Degradation: 8, 7
- Cysteine Metabolism: 8, 18
- Iron uptake and metabolism: 8, 4
- Polyprenyl Metabolism: 8, 3
- Starch and sucrose metabolism: 8, 6
- Glutamate metabolism: 8, 12
- Central Metabolism: 7, 12
- 4 hydroxyphenylacetate catabolism: 7, 1
- Tyrosine metabolism: 7, 5
- Fatty acid activation: 7, 2
- Aromatic Compounds Degradation, Nicotinic acid pathway: 6, 2
- Other Amino Acid Metabolism: 6, 4
- Secondary transporters: 6, 5
- Lysine metabolism: 6, 4
- Cofactor and Prosthetic Group Metabolism: 6, 5
- Anaplerotic Reactions: 6, 7
- Metabolite Repair: 6, 1
- Lipid Metabolism: 5, 3
- Lysine degradation: 5, 0
- Nucleotides: 5, 5
- Sulfur metabolism: 5, 5
- NAD Metabolism: 5, 6
- Phenylalanine metabolism: 5, 7
- Methylglyoxal Metabolism: 4, 12
- Energy Metabolism: 4, 6
- Membrane bioenergetics: 4, 5
- Folate biosynthesis: 4, 3
- Pyrimidine metabolism: 4, 3
- Fatty acid synthesis: 4, 5
- Glutathione metabolism: 4, 4
- Carbohydrate Metabolism: 3, 1
- Fructose and mannose metabolism: 3, 2
- Transport of unknown mechanism: 3, 0
- TCA cycle: 3, 5
- Glycine, serine and threonine metabolism: 3, 3
- Tryptophan metabolism: 3, 4
- Purine metabolism: 3, 1
- One carbon pool by folate: 3, 1
- Terpenoid backbone biosynthesis: 3, 2
- Glyoxylate and dicarboxylate metabolism: 3, 6
- Inositol phosphate metabolism: 3, 5
- Vitamin B6 metabolism: 3, 2
- Glycolysis: 2, 1
- Riboflavin metabolism: 2, 2
- Purine synthesis: 2, 1
- Selenoamino acid metabolism: 2, 1
- aminophosphonate metabolism: 2, 0
- Glycerolipid metabolism: 2, 5
- Phenylalanine, tyrosine and tryptophan biosynthesis: 2, 1
- Heavy Metal Tolerance: 2, 2
- Oxidoreduction of electron transfer metabolites: 2, 2
- Energy Production and Conversion: 2, 2
- Phosphate and sulfur: 2, 0
- Galactose metabolism: 2, 1
- Alternate Carbon, Ascorbate and Aldarate Metabolism: 2, 1
- Glyoxylate Metabolism: 2, 1
- Amino acid metabolism: Valine, Leucine and Isoleucine biosynthesis: 2, 1
- Channel-type facilitator: 2, 4
- Biomass and maintenance functions: 2, 2
- Gluconeogenesis: 2, 4
- Nucleotides and nucleic acids: 2, 4
- PEP-dependent transporter: 2, 1
- Aminosugar metabolism: 2, 2
- Alanine, aspartate and glutamate metabolism: 1, 1
- Benzoate degradation: 1, 2
- Urea cycle and metabolism of amino groups: 1, 1
- Cofactor and Prosthetic Group Biosynthesis, Thiamine Metabolism: 1, 0
- Aminosugars metabolism: 1, 1
- Vitamins and Cofactor Biosynthesis: 1, 1
- Alternate Carbon, Butanediol Metabolism: 1, 3
- Pyruvate Met: 1, 1
- IMP Biosynthesis: 1, 2
- 1 2 Propanediol Catabolism: 1, 2
- Ubiquinone Biosynthesis: 1, 1
- Pentose and glucuronate interconversions: 1, 1
- ROS Detoxification: 1, 3
- Carbon metabolism: 1, 3
- Sulfite metabolism: 1, 4
- Alternate Carbon and Nitrogen source, Ectoine Metabolism: 1, 1
- Pyrimidine Biosynthesis: 1, 0
- Phenylacetyl-CoA pathway: 1, 3
- Methane metabolism: 1, 4
- Cholesterol metabolism: 1, 2
- Vitamin B12 and protoheme metabolism: 1, 0
- Membrane Metabolism: 1, 0
- Putative Transporters: 1, 1
- Amino acid metabolism: Alanine, Aspartate and Glutamate metabolism: 1, 1
- Photorespiration/Glyoxylate Degredation: 1, 1
- Teichoic acid biosynthesis: 1, 1
- Aromatic Compounds Degradation, Toluene Pathway: 1, 0
- Fatty acid elongation: 1, 3
- Alternate Carbon: 1, 1
- Inositol Metabolism: 1, 1
- Nicotinate and nicotinamide metabolism: 1, 1
- beta-Alanine metabolism: 1, 1
- Other: 1, 0
- Stickland Reaction: 1, 0
- Aromatic Acid Breakdown: 1, 1
- Ubiquinone and other terpenoid-quinone biosynthesis: 1, 0
- Calvin cycle/Pentose phosphate pathway: 1, 1
- Pantothenate and CoA biosynthesis: 1, 0
- CoA Biosynthesis: 1, 1
- Purine metabolism (De novo): 1, 0
- Translation: 1, 0
- Pyridoxine Metabolism: 1, 1
- Glycogen and sucrose metabolism: 1, 0
- Sulfur Cysteine and methionine metabolism: 1, 0
- Thiamine metabolism: 1, 1
- Peptidoglycan Metabolism: 1, 1
- Cell Wall/Membrane/Envelope Metabolism: 1, 0
- Pyrimidine catabolism: 1, 0
- UREA CYCLE: 1, 4

Biomass reaction Biomass reaction: 0.000223 10-Formyltetrahydrofolate + 0.513689 L-Alanine + 0.000223 S-Adenosyl-L-methionine + 0.295792 L-Arginine + 0.241055 L-Asparagine + 0.241055 L-Aspartate + 54.1248 ATP + 0.005205 Calcium + 0.005205 Chloride + 0.000576 Coenzyme A + 0.0001 Co2+ + 0.133508 CTP + 0.000709 Copper + 0.09158 L-Cysteine + 0.026166 DATP + 0.027017 DCTP + 0.027017 DGTP + 0.026166 DTTP + 0.000223 Flavin adenine dinucleotide oxidized + 0.006715 Fe2+ + 0.007808 Iron (Fe3+) + 0.26316 L-Glutamine + 0.26316 L-Glutamate + 0.612638 Glycine + 0.215096 GTP + 48.6015 H2O + 0.094738 L-Histidine + 0.290529 L-Isoleucine + 0.195193 Potassium + 0.450531 L-Leucine + 0.343161 L-Lysine + 0.153686 L-Methionine + 0.008675 Magnesium + 0.000223 5,10-Methylenetetrahydrofolate + 0.000691 Manganese + 0.0001 Menaquinol 8 + 0.001831 Nicotinamide adenine dinucleotide + 0.000447 Nicotinamide adenine dinucleotide phosphate + 0.185265 L-Phenylalanine + 0.221055 L-Proline + 0.000223 Pyridoxal 5'-phosphate + 0.000223 Riboflavin C17H20N4O6 + 0.215792 L-Serine + 0.004338 Sulfate + 0.000223 5,6,7,8-Tetrahydrofolate + 0.000223 Thiamine diphosphate + 0.253687 L-Threonine + 0.056843 L-Tryptophan + 0.137896 L-Tyrosine + 0.1 Undecaprenyl-diphospho-N-acetylmuramoyl-(N-acetylglucosamine)-L-ala-D-glu-meso-2,6-diaminopimeloyl-D-ala-D-ala + 0.144104 UTP + 0.423162 L-Valine + 0.000341 Zinc => 53.95 ADP + 53.95 H+ + 53.9457 Phosphate + 0.773903 Diphosphate